Path2Models BMID000000142625: Ether lipid metabolism
Organism: Staphylococcus aureus (strain TW20 / 0582)
2 reactions and 1 gene.
The model assigns no subsystems; reactions are grouped by the KEGG pathway of their KEGG reaction, so a group may be only a fragment of its pathway. Arrows are two-way because the pipeline did not curate directions.

reaction | equation | compartment | EC | gene rule | PMID
Plasmenylethanolamine ethanolamine phosphohydrolase | H(+) + phosphoethanolamine + 1-O-(alk-1-enyl)-2-O-acylglycerol ⇌ 1-(alk-1-enyl)-2-acyl-sn-glycero-3-phosphoethanolamine + H2O | intracellular | 3.1.4.3 | SATW20_19320 | -
R07384 | H(+) + 1-(alk-1-enyl)-2-acyl-sn-glycero-3-phosphoethanolamine + CMP ⇌ 1-O-(alk-1-enyl)-2-O-acylglycerol + CDP-ethanolamine(1-) | intracellular | 2.7.8.1 | SATW20_19320 | -